One subsystem of eciCG875_repaired (xueliang20/MPECMM), a genome-scale metabolic model of Corynebacterium glutamicum ATCC 13032: 5 reactions.
The model file names no subsystems; reactions are grouped by the subsystem or pathway that their identifiers have in BiGG, VMH, KEGG or MetaCyc, so a group may be only a fragment of its pathway.

1. 1D-myo-Inositol 4-phosphate phosphohydrolase, EC 3.1.3.25
   2.5e-05 prot_Q8NPA5 + mi4p_D + H2O ⇌ myo-Inositol + Phosphate  (cytosol)

2. 1D-myo-Inositol 3-phosphate phosphohydrolase, EC 3.1.3.25
   2.5e-05 prot_Q8NPA5 + 1D-myo-Inositol 3-phosphate + H2O ⇌ myo-Inositol + Phosphate  (cytosol)

3. 1D-myo-Inositol 3-phosphate phosphohydrolase, EC 3.1.3.25
   0.000196 prot_Q8NNT8 + 1D-myo-Inositol 3-phosphate + H2O ⇌ myo-Inositol + Phosphate  (cytosol)

4. 1D-myo-Inositol 4-phosphate phosphohydrolase, EC 3.1.3.25
   0.000196 prot_Q8NNT8 + mi4p_D + H2O ⇌ myo-Inositol + Phosphate  (cytosol)

5. Myo Inositol 1 phosphate synthase, EC 5.5.1.4
   6e-06 prot_Q8NLE6 + D-Glucose 6-phosphate ⇌ 1D-myo-Inositol 3-phosphate  (cytosol)

Subsystem: Inositol phosphate metabolism